One subsystem of RA11 (SystemsBioinformatics/pub-data), a genome-scale metabolic model of Pseudomonas putida KT2440: 7 reactions and 9 genes.

- 5-amino-6-(5-phospho-D-ribitylamino)uracil + H2O → 5-amino-6-(D-ribitylamino)uracil + phosphate in the system. 5-amino-6-(5-phospho-D-ribitylamino)uracil phosphatase (EC 3.1.3.104), encoded by PP_5231.
- 5-amino-6-(D-ribitylamino)uracil + 1-deoxy-L-glycero-tetrulose 4-phosphate → 6,7-dimethyl-8-(1-D-ribityl)lumazine + H+ + phosphate + 2 H2O in the system. 6,7-dimethyl-8-ribityllumazine synthase (EC 2.5.1.78), encoded by PP_0517.
- 2 6,7-dimethyl-8-(1-D-ribityl)lumazine + H+ → 5-amino-6-(D-ribitylamino)uracil + riboflavin in the system. riboflavine synthetase;riboflavin synthase;riboflaving synthase (EC 2.5.1.9), encoded by PP_0515 or PP_2916.
- ATP + riboflavin → ADP + FMN + H+ in the system. riboflavin kinase (EC 2.7.1.26), encoded by PP_0602.
- ATP + FMN + H+ → FAD + diphosphate in the system. FAD synthetase;FMN adenylyltransferase (EC 2.7.7.2), encoded by PP_0602.
- D-ribulose 5-phosphate → 1-deoxy-L-glycero-tetrulose 4-phosphate + formate + H+ in the system. 3,4 dihydroxy-2-butanone-4-phosphate synthase;3,4-dihydroxy-2-butanone-4-phosphate synthase;3,4-dihydroxy-2-butanone 4-phosphate synthase (EC 4.1.99.12), encoded by PP_0516 or PP_0530 or PP_3813.
- GTP + 3 H2O → 2,5-diamino-6-(5-phospho-D-ribosylamino)pyrimidin-4(3H)-one + formate + diphosphate + 2 H+ in the system. GTP cyclohydrolase II (EC 3.5.4.25), encoded by PP_0516 or PP_0522 or PP_3813.

Genes: PP_0602, PP_5231, PP_0517, PP_0515, PP_2916, PP_0516, PP_0530, PP_3813, PP_0522

Subsystem: flavin biosynthesis III (fungi)